ATLASmodel_new (apachecolab/GEM-Generation-Pipeline): Reactions with no subsystem (part 135 of 453)
Organism: an organism or community that the file does not name
133845 reactions.

31009. R32232
   Triacylglycerol + Tropine <=> O-Acyltropine + 1,3-Diacylglycerol

31010. R32337
   Ethanol + O-Acyltropine <=> Tropine + Long-chain-fatty-acyl ethyl ester

31011. R31634
   L-Carnitine + Long-chain-fatty-acyl ethyl ester <=> Ethanol + O-Acylcarnitine

31012. R31619
   L-Carnitine + 3beta-Hydroxysteroid ester <=> O-Acylcarnitine + 3beta-Hydroxysteroid

31013. R31622
   L-Carnitine + Oleoylphosphatidylcholine <=> O-Acylcarnitine + 1-Oleoylglycerophosphocholine

31014. R31624
   L-Carnitine + 1,2-Diacyl-3-beta-D-galactosyl-sn-glycerol <=> O-Acylcarnitine + 2-Acyl-3-O-(beta-D-galactosyl)-sn-glycerol

31015. R31627
   L-Carnitine + 1-Acylglycerophosphoinositol <=> sn-Glycero-3-phospho-1-inositol + O-Acylcarnitine

31016. R31830
   Phosphatidylethanolamine + sn-Glycero-3-phospho-1-inositol <=> 1-Acylglycerophosphoinositol + 1-Acyl-sn-glycero-3-phosphoethanolamine

31017. R31831
   Phosphatidylethanolamine + sn-Glycero-3-phospho-1-inositol <=> 1-Acylglycerophosphoinositol + 2-Acyl-sn-glycero-3-phosphoethanolamine

31018. R31849
   Phosphatidylethanolamine + 1-Acylglycerophosphoinositol <=> 1-Phosphatidyl-D-myo-inositol + 1-Acyl-sn-glycero-3-phosphoethanolamine

31019. R31850
   Phosphatidylethanolamine + 1-Acylglycerophosphoinositol <=> 1-Phosphatidyl-D-myo-inositol + 2-Acyl-sn-glycero-3-phosphoethanolamine

31020. R32192
   Phosphatidate + 1-Acylglycerophosphoinositol <=> 1-Acyl-sn-glycerol 3-phosphate + 1-Phosphatidyl-D-myo-inositol

31021. R32193
   Phosphatidate + 1-Acylglycerophosphoinositol <=> 1-Phosphatidyl-D-myo-inositol + 2-Acyl-sn-glycerol 3-phosphate

31022. R32243
   Triacylglycerol + 1-Acylglycerophosphoinositol <=> 1-Phosphatidyl-D-myo-inositol + 1,3-Diacylglycerol

31023. R32330
   Ethanol + 1-Phosphatidyl-D-myo-inositol <=> 1-Acylglycerophosphoinositol + Long-chain-fatty-acyl ethyl ester

31024. R31911
   Sterol + 1-Acylglycerophosphoinositol <=> sn-Glycero-3-phospho-1-inositol + Steryl ester

31025. R31961
   Dolichol + 1-Acylglycerophosphoinositol <=> sn-Glycero-3-phospho-1-inositol + Acyldolichol

31026. R32172
   Phosphatidate + sn-Glycero-3-phospho-1-inositol <=> 1-Acyl-sn-glycerol 3-phosphate + 1-Acylglycerophosphoinositol

31027. R32173
   Phosphatidate + sn-Glycero-3-phospho-1-inositol <=> 1-Acylglycerophosphoinositol + 2-Acyl-sn-glycerol 3-phosphate

31028. R32233
   Triacylglycerol + sn-Glycero-3-phospho-1-inositol <=> 1-Acylglycerophosphoinositol + 1,3-Diacylglycerol

31029. R32366
   Ethanol + 1-Acylglycerophosphoinositol <=> sn-Glycero-3-phospho-1-inositol + Long-chain-fatty-acyl ethyl ester

31030. R32521
   Retinol + 1-Acylglycerophosphoinositol <=> sn-Glycero-3-phospho-1-inositol + Retinyl ester

31031. R32599
   CDP-glycerol + 1-Acylglycerophosphoinositol <=> sn-Glycero-3-phospho-1-inositol + CDP-acylglycerol

31032. R33350
   Coniferyl alcohol + 1-Acylglycerophosphoinositol <=> sn-Glycero-3-phospho-1-inositol + Coniferyl ester

31033. R33646
   sn-Glycero-3-phosphocholine + 1-Acylglycerophosphoinositol <=> sn-Glycero-3-phospho-1-inositol + 2-Acyl-sn-glycero-3-phosphocholine

31034. R33647
   sn-Glycero-3-phosphocholine + 1-Acylglycerophosphoinositol <=> sn-Glycero-3-phospho-1-inositol + 1-Acyl-sn-glycero-3-phosphocholine

31035. R33774
   Tropine + 1-Acylglycerophosphoinositol <=> sn-Glycero-3-phospho-1-inositol + O-Acyltropine

31036. R34521
   Phospholipid + sn-Glycero-3-phospho-1-inositol <=> 1-Acylglycerophosphoinositol + Lysophospholipid

31037. R32500
   Retinol + 1-Phosphatidyl-D-myo-inositol <=> Retinyl ester + 1-Acylglycerophosphoinositol

31038. R32496
   Retinol + Coniferyl ester <=> Coniferyl alcohol + Retinyl ester

31039. R32497
   Retinol + 1-Radyl-2-acyl-sn-glycero-3-phosphocholine <=> Retinyl ester + 1-Organyl-2-lyso-sn-glycero-3-phosphocholine

31040. R32498
   Retinol + Phospholipid <=> Retinyl ester + Lysophospholipid

31041. R32499
   Retinol + Plasmenylcholine <=> Retinyl ester + 1-(1-Alkenyl)-sn-glycero-3-phosphocholine

31042. R32501
   Retinol + O-Acyltropine <=> Tropine + Retinyl ester

31043. R32502
   Retinol + Acyl phosphate <=> Orthophosphate + Retinyl ester

31044. R32503
   Retinol + CDP-acylglycerol <=> CDP-glycerol + Retinyl ester

31045. R32504
   Retinol + Ester <=> Alcohol + Retinyl ester

31046. R32506
   Retinol + Phosphatidylserine <=> Retinyl ester + 1-Acyl-sn-glycero-3-phosphoserine

31047. R32224
   Triacylglycerol + 1-Acyl-sn-glycero-3-phosphoserine <=> Phosphatidylserine + 1,3-Diacylglycerol

31048. R31874
   Phosphatidylethanolamine + 2-Acyl-sn-glycero-3-phosphoserine <=> Phosphatidylserine + 1-Acyl-sn-glycero-3-phosphoethanolamine

31049. R31875
   Phosphatidylethanolamine + 2-Acyl-sn-glycero-3-phosphoserine <=> Phosphatidylserine + 2-Acyl-sn-glycero-3-phosphoethanolamine

31050. R31899
   Sterol + Phosphatidylserine <=> Steryl ester + 2-Acyl-sn-glycero-3-phosphoserine

31051. R31900
   Sterol + Linoleoylphosphatidylcholine <=> Steryl ester + 1-Linoleoylglycerophosphocholine

31052. R31902
   Sterol + Palmitoylphosphatidylcholine <=> Steryl ester + 1-Palmitoylglycerophosphocholine

31053. R31904
   Sterol + 5'-Acylphosphouridine <=> Xanthosine 5'-phosphate + Steryl ester

31054. R31905
   Sterol + 1-Alkyl-2-acylglycerol <=> Steryl ester + 1-Alkyl-sn-glycerol

31055. R31906
   Sterol + 5'-Acylphosphoadenosine <=> AMP + Steryl ester

31056. R31908
   Sterol + 3beta-Hydroxysteroid ester <=> Steryl ester + 3beta-Hydroxysteroid

31057. R31909
   Sterol + Oleoylphosphatidylcholine <=> Steryl ester + 1-Oleoylglycerophosphocholine

31058. R31910
   Sterol + 1,2-Diacyl-3-beta-D-galactosyl-sn-glycerol <=> Steryl ester + 2-Acyl-3-O-(beta-D-galactosyl)-sn-glycerol

31059. R31912
   Sterol + 1-Alkyl-2-acylglycerophosphoethanolamine <=> Steryl ester + 1-Alkyl-sn-glycero-3-phosphoethanolamine

31060. R31913
   Sterol + Long-chain-fatty-acyl ethyl ester <=> Ethanol + Steryl ester

31061. R31914
   Sterol + 1-Acyl-sn-glycero-3-phosphocholine <=> sn-Glycero-3-phosphocholine + Steryl ester

31062. R31915
   Sterol + 2-Acyl-sn-glycero-3-phosphocholine <=> sn-Glycero-3-phosphocholine + Steryl ester

31063. R31916
   Sterol + 2-Acyl-3-O-(beta-D-galactosyl)-sn-glycerol <=> Steryl ester + 3-beta-D-Galactosyl-sn-glycerol

31064. R31917
   Sterol + 1-O-Alkyl-2-acetyl-3-acyl-sn-glycerol <=> Steryl ester + 1-Alkyl-2-acetyl-sn-glycerol

31065. R31918
   Sterol + 1-Acyl-sn-glycero-3-phosphoethanolamine <=> sn-Glycero-3-phosphoethanolamine + Steryl ester

31066. R30145
   Diacylglycerol + 1-Acyl-sn-glycero-3-phosphoethanolamine <=> Triacylglycerol + sn-Glycero-3-phosphoethanolamine

31067. R30147
   Diacylglycerol + 2-Acyl-sn-glycero-3-phosphoethanolamine <=> Triacylglycerol + sn-Glycero-3-phosphoethanolamine

31068. R30396
   Cholesterol + 2-Acyl-sn-glycero-3-phosphoethanolamine <=> sn-Glycero-3-phosphoethanolamine + Cholesterol ester

31069. R30459
   Primary alcohol + 2-Acyl-sn-glycero-3-phosphoethanolamine <=> sn-Glycero-3-phosphoethanolamine + Long-chain ester

31070. R30789
   CDP-diacylglycerol + sn-Glycero-3-phosphoethanolamine <=> CDP-acylglycerol + 1-Acyl-sn-glycero-3-phosphoethanolamine

31071. R30790
   CDP-diacylglycerol + sn-Glycero-3-phosphoethanolamine <=> CDP-acylglycerol + 2-Acyl-sn-glycero-3-phosphoethanolamine

31072. R30792
   CDP-diacylglycerol + 1-Alkyl-sn-glycerol <=> CDP-acylglycerol + 1-Alkyl-2-acylglycerol

31073. R30793
   CDP-diacylglycerol + 3beta-Hydroxysteroid <=> CDP-acylglycerol + 3beta-Hydroxysteroid ester

31074. R30795
   CDP-diacylglycerol + Glycerophosphodiester <=> CDP-acylglycerol + Lysophospholipid

31075. R30797
   CDP-diacylglycerol + 1,2-Diacyl-3-beta-D-galactosyl-sn-glycerol <=> CDP-acylglycerol + Acyl1-monogalactosyl-diacylglycerol

31076. R30799
   CDP-diacylglycerol + 1-Alkyl-2-acetyl-sn-glycerol <=> CDP-acylglycerol + 1-O-Alkyl-2-acetyl-3-acyl-sn-glycerol

31077. R30800
   CDP-diacylglycerol + 1-Alkyl-sn-glycero-3-phosphoethanolamine <=> CDP-acylglycerol + 1-Alkyl-2-acylglycerophosphoethanolamine

31078. R30801
   CDP-diacylglycerol + 1-(1-Alkenyl)-sn-glycero-3-phosphocholine <=> Plasmenylcholine + CDP-acylglycerol

31079. R30802
   CDP-diacylglycerol + 1-Alkyl-sn-glycero-3-phosphate <=> CDP-acylglycerol + 2-Acyl-1-alkyl-sn-glycero-3-phosphate

31080. R30803
   CDP-diacylglycerol + 2-Acyl-sn-glycerol 3-phosphate <=> Phosphatidate + CDP-acylglycerol

31081. R30805
   CDP-diacylglycerol + 1-Palmitoylglycerophosphocholine <=> CDP-acylglycerol + Palmitoylphosphatidylcholine

31082. R30806
   CDP-diacylglycerol + 2-Acyl-3-O-(beta-D-galactosyl)-sn-glycerol <=> CDP-acylglycerol + 1,2-Diacyl-3-beta-D-galactosyl-sn-glycerol

31083. R30807
   CDP-diacylglycerol + 1-Organyl-2-lyso-sn-glycero-3-phosphocholine <=> CDP-acylglycerol + 1-Radyl-2-acyl-sn-glycero-3-phosphocholine

31084. R30808
   CDP-diacylglycerol + 1-Acyl-sn-glycero-3-phosphoethanolamine <=> Phosphatidylethanolamine + CDP-acylglycerol

31085. R30809
   CDP-diacylglycerol + 1-(1-Alkenyl)-sn-glycero-3-phosphoethanolamine <=> CDP-acylglycerol + O-1-Alk-1-enyl-2-acyl-sn-glycero-3-phosphoethanolamine

31086. R30810
   CDP-diacylglycerol + 3-beta-D-Galactosyl-sn-glycerol <=> CDP-acylglycerol + 2-Acyl-3-O-(beta-D-galactosyl)-sn-glycerol

31087. R30811
   CDP-diacylglycerol + 2-Acyl-sn-glycero-3-phosphoethanolamine <=> Phosphatidylethanolamine + CDP-acylglycerol

31088. R30813
   CDP-diacylglycerol + Lysophospholipid <=> Phospholipid + CDP-acylglycerol

31089. R30814
   CDP-diacylglycerol + 1,3-Diacylglycerol <=> Triacylglycerol + CDP-acylglycerol

31090. R31818
   Phosphatidylethanolamine + CDP-glycerol <=> CDP-acylglycerol + 1-Acyl-sn-glycero-3-phosphoethanolamine

31091. R31819
   Phosphatidylethanolamine + CDP-glycerol <=> CDP-acylglycerol + 2-Acyl-sn-glycero-3-phosphoethanolamine

31092. R32162
   Phosphatidate + CDP-glycerol <=> 1-Acyl-sn-glycerol 3-phosphate + CDP-acylglycerol

31093. R32163
   Phosphatidate + CDP-glycerol <=> CDP-acylglycerol + 2-Acyl-sn-glycerol 3-phosphate

31094. R32228
   Triacylglycerol + CDP-glycerol <=> CDP-acylglycerol + 1,3-Diacylglycerol

31095. R32339
   Ethanol + CDP-acylglycerol <=> CDP-glycerol + Long-chain-fatty-acyl ethyl ester

31096. R31814
   Phosphatidylethanolamine + Ethanol <=> Long-chain-fatty-acyl ethyl ester + 1-Acyl-sn-glycero-3-phosphoethanolamine

31097. R31815
   Phosphatidylethanolamine + Ethanol <=> Long-chain-fatty-acyl ethyl ester + 2-Acyl-sn-glycero-3-phosphoethanolamine

31098. R31964
   Dolichol + Long-chain-fatty-acyl ethyl ester <=> Ethanol + Acyldolichol

31099. R31947
   Dolichol + Phosphatidylserine <=> Acyldolichol + 2-Acyl-sn-glycero-3-phosphoserine

31100. R31948
   Dolichol + Linoleoylphosphatidylcholine <=> Acyldolichol + 1-Linoleoylglycerophosphocholine

31101. R31949
   Dolichol + Nucleoside 5'-phosphoacylate <=> 5'-Phosphomononucleotide + Acyldolichol

31102. R31950
   Dolichol + Palmitoylphosphatidylcholine <=> Acyldolichol + 1-Palmitoylglycerophosphocholine

31103. R31953
   Dolichol + 5'-Acylphosphouridine <=> Xanthosine 5'-phosphate + Acyldolichol

31104. R31954
   Dolichol + 1-Alkyl-2-acylglycerol <=> Acyldolichol + 1-Alkyl-sn-glycerol

31105. R31955
   Dolichol + 5'-Acylphosphoadenosine <=> AMP + Acyldolichol

31106. R31958
   Dolichol + 3beta-Hydroxysteroid ester <=> Acyldolichol + 3beta-Hydroxysteroid

31107. R31959
   Dolichol + Oleoylphosphatidylcholine <=> Acyldolichol + 1-Oleoylglycerophosphocholine

31108. R31960
   Dolichol + 1,2-Diacyl-3-beta-D-galactosyl-sn-glycerol <=> Acyldolichol + 2-Acyl-3-O-(beta-D-galactosyl)-sn-glycerol

31109. R31962
   Dolichol + 1-Alkyl-2-acylglycerophosphoethanolamine <=> Acyldolichol + 1-Alkyl-sn-glycero-3-phosphoethanolamine

31110. R31965
   Dolichol + 1-Acyl-sn-glycero-3-phosphocholine <=> sn-Glycero-3-phosphocholine + Acyldolichol

31111. R31966
   Dolichol + 2-Acyl-sn-glycero-3-phosphocholine <=> sn-Glycero-3-phosphocholine + Acyldolichol

31112. R31968
   Dolichol + 2-Acyl-3-O-(beta-D-galactosyl)-sn-glycerol <=> Acyldolichol + 3-beta-D-Galactosyl-sn-glycerol

31113. R31969
   Dolichol + 1-O-Alkyl-2-acetyl-3-acyl-sn-glycerol <=> Acyldolichol + 1-Alkyl-2-acetyl-sn-glycerol

31114. R31970
   Dolichol + 1-Acyl-sn-glycero-3-phosphoethanolamine <=> sn-Glycero-3-phosphoethanolamine + Acyldolichol

31115. R31640
   L-Carnitine + 1-Acyl-sn-glycero-3-phosphoethanolamine <=> sn-Glycero-3-phosphoethanolamine + O-Acylcarnitine

31116. R31650
   L-Carnitine + 2-Acyl-sn-glycero-3-phosphoethanolamine <=> sn-Glycero-3-phosphoethanolamine + O-Acylcarnitine

31117. R31832
   Phosphatidylethanolamine + sn-Glycero-3-phosphoethanolamine <=> 2 1-Acyl-sn-glycero-3-phosphoethanolamine

31118. R29989
   Phosphatidylcholine + 1-Acyl-sn-glycero-3-phosphoethanolamine <=> Phosphatidylethanolamine + 2-Acyl-sn-glycero-3-phosphocholine

31119. R29962
   Phosphatidylcholine + Glycerophosphodiester <=> 2-Acyl-sn-glycero-3-phosphocholine + Lysophospholipid

31120. R29966
   Phosphatidylcholine + 1,2-Diacyl-3-beta-D-galactosyl-sn-glycerol <=> 2-Acyl-sn-glycero-3-phosphocholine + Acyl1-monogalactosyl-diacylglycerol

31121. R29970
   Phosphatidylcholine + 1-Alkyl-2-acetyl-sn-glycerol <=> 2-Acyl-sn-glycero-3-phosphocholine + 1-O-Alkyl-2-acetyl-3-acyl-sn-glycerol

31122. R29972
   Phosphatidylcholine + 1-Alkyl-sn-glycero-3-phosphoethanolamine <=> 2-Acyl-sn-glycero-3-phosphocholine + 1-Alkyl-2-acylglycerophosphoethanolamine

31123. R29974
   Phosphatidylcholine + 1-(1-Alkenyl)-sn-glycero-3-phosphocholine <=> Plasmenylcholine + 2-Acyl-sn-glycero-3-phosphocholine

31124. R29976
   Phosphatidylcholine + 1-Alkyl-sn-glycero-3-phosphate <=> 2-Acyl-sn-glycero-3-phosphocholine + 2-Acyl-1-alkyl-sn-glycero-3-phosphate

31125. R29978
   Phosphatidylcholine + 2-Acyl-sn-glycerol 3-phosphate <=> Phosphatidate + 2-Acyl-sn-glycero-3-phosphocholine

31126. R29983
   1-Acyl-sn-glycero-3-phosphocholine <=> 2-Acyl-sn-glycero-3-phosphocholine

31127. R29985
   Phosphatidylcholine + 2-Acyl-3-O-(beta-D-galactosyl)-sn-glycerol <=> 1,2-Diacyl-3-beta-D-galactosyl-sn-glycerol + 2-Acyl-sn-glycero-3-phosphocholine

31128. R28955
   sn-Glycerol 3-phosphate + Acyl1-monogalactosyl-diacylglycerol <=> 1-Acyl-sn-glycerol 3-phosphate + 1,2-Diacyl-3-beta-D-galactosyl-sn-glycerol

31129. R28956
   sn-Glycerol 3-phosphate + Acyl1-monogalactosyl-diacylglycerol <=> 1,2-Diacyl-3-beta-D-galactosyl-sn-glycerol + 2-Acyl-sn-glycerol 3-phosphate

31130. R29984
   Phosphatidylcholine + 2-Acyl-3-O-(beta-D-galactosyl)-sn-glycerol <=> 1,2-Diacyl-3-beta-D-galactosyl-sn-glycerol + 1-Acyl-sn-glycero-3-phosphocholine

31131. R30137
   Diacylglycerol + 1,2-Diacyl-3-beta-D-galactosyl-sn-glycerol <=> Triacylglycerol + 2-Acyl-3-O-(beta-D-galactosyl)-sn-glycerol

31132. R29992
   Phosphatidylcholine + 3-beta-D-Galactosyl-sn-glycerol <=> 1-Acyl-sn-glycero-3-phosphocholine + 2-Acyl-3-O-(beta-D-galactosyl)-sn-glycerol

31133. R29990
   Phosphatidylcholine + 1-(1-Alkenyl)-sn-glycero-3-phosphoethanolamine <=> 1-Acyl-sn-glycero-3-phosphocholine + O-1-Alk-1-enyl-2-acyl-sn-glycero-3-phosphoethanolamine

31134. R29994
   Phosphatidylcholine + 2-Acyl-sn-glycero-3-phosphoethanolamine <=> Phosphatidylethanolamine + 1-Acyl-sn-glycero-3-phosphocholine

31135. R29998
   Phosphatidylcholine + Lysophospholipid <=> Phospholipid + 1-Acyl-sn-glycero-3-phosphocholine

31136. R31635
   L-Carnitine + 1-Acyl-sn-glycero-3-phosphocholine <=> sn-Glycero-3-phosphocholine + O-Acylcarnitine

31137. R31630
   L-Carnitine + 1-Alkyl-2-acylglycerophosphoethanolamine <=> O-Acylcarnitine + 1-Alkyl-sn-glycero-3-phosphoethanolamine

31138. R31636
   L-Carnitine + 2-Acyl-sn-glycero-3-phosphocholine <=> sn-Glycero-3-phosphocholine + O-Acylcarnitine

31139. R31638
   L-Carnitine + 2-Acyl-3-O-(beta-D-galactosyl)-sn-glycerol <=> O-Acylcarnitine + 3-beta-D-Galactosyl-sn-glycerol

31140. R31639
   L-Carnitine + 1-O-Alkyl-2-acetyl-3-acyl-sn-glycerol <=> O-Acylcarnitine + 1-Alkyl-2-acetyl-sn-glycerol

31141. R31643
   L-Carnitine + O-1-Alk-1-enyl-2-acyl-sn-glycero-3-phosphoethanolamine <=> O-Acylcarnitine + 1-(1-Alkenyl)-sn-glycero-3-phosphoethanolamine

31142. R31651
   L-Carnitine + 2-Acyl-1-alkyl-sn-glycero-3-phosphate <=> O-Acylcarnitine + 1-Alkyl-sn-glycero-3-phosphate

31143. R31652
   L-Carnitine + Cardiolipin <=> O-Acylcarnitine + Monolysocardiolipin

31144. R30149
   Diacylglycerol + Cardiolipin <=> Triacylglycerol + Monolysocardiolipin

31145. R30398
   Cholesterol + Cardiolipin <=> Cholesterol ester + Monolysocardiolipin

31146. R30461
   Primary alcohol + Cardiolipin <=> Long-chain ester + Monolysocardiolipin

31147. R31808
   Phosphatidylethanolamine + Monolysocardiolipin <=> 1-Acyl-sn-glycero-3-phosphoethanolamine + Cardiolipin

31148. R31820
   Phosphatidylethanolamine + Coniferyl alcohol <=> 1-Acyl-sn-glycero-3-phosphoethanolamine + Coniferyl ester

31149. R31821
   Phosphatidylethanolamine + Coniferyl alcohol <=> 2-Acyl-sn-glycero-3-phosphoethanolamine + Coniferyl ester

31150. R32164
   Phosphatidate + Coniferyl alcohol <=> 1-Acyl-sn-glycerol 3-phosphate + Coniferyl ester

31151. R32165
   Phosphatidate + Coniferyl alcohol <=> 2-Acyl-sn-glycerol 3-phosphate + Coniferyl ester

31152. R32229
   Triacylglycerol + Coniferyl alcohol <=> 1,3-Diacylglycerol + Coniferyl ester

31153. R32313
   Ethanol + Coniferyl ester <=> Coniferyl alcohol + Long-chain-fatty-acyl ethyl ester

31154. R32158
   Phosphatidate + Ethanol <=> 1-Acyl-sn-glycerol 3-phosphate + Long-chain-fatty-acyl ethyl ester

31155. R32159
   Phosphatidate + Ethanol <=> 2-Acyl-sn-glycerol 3-phosphate + Long-chain-fatty-acyl ethyl ester

31156. R31859
   Phosphatidylethanolamine + 2-Acyl-sn-glycerol 3-phosphate <=> Phosphatidate + 1-Acyl-sn-glycero-3-phosphoethanolamine

31157. R31822
   Phosphatidylethanolamine + sn-Glycero-3-phosphocholine <=> 2-Acyl-sn-glycero-3-phosphocholine + 1-Acyl-sn-glycero-3-phosphoethanolamine

31158. R29987
   Phosphatidylcholine + 1-Organyl-2-lyso-sn-glycero-3-phosphocholine <=> 2-Acyl-sn-glycero-3-phosphocholine + 1-Radyl-2-acyl-sn-glycero-3-phosphocholine

31159. R29991
   Phosphatidylcholine + 1-(1-Alkenyl)-sn-glycero-3-phosphoethanolamine <=> 2-Acyl-sn-glycero-3-phosphocholine + O-1-Alk-1-enyl-2-acyl-sn-glycero-3-phosphoethanolamine

31160. R29993
   Phosphatidylcholine + 3-beta-D-Galactosyl-sn-glycerol <=> 2-Acyl-sn-glycero-3-phosphocholine + 2-Acyl-3-O-(beta-D-galactosyl)-sn-glycerol

31161. R29995
   Phosphatidylcholine + 2-Acyl-sn-glycero-3-phosphoethanolamine <=> Phosphatidylethanolamine + 2-Acyl-sn-glycero-3-phosphocholine

31162. R29999
   Phosphatidylcholine + Lysophospholipid <=> Phospholipid + 2-Acyl-sn-glycero-3-phosphocholine

31163. R30142
   Diacylglycerol + 2-Acyl-sn-glycero-3-phosphocholine <=> Triacylglycerol + sn-Glycero-3-phosphocholine

31164. R30131
   Diacylglycerol + 5'-Acylphosphouridine <=> Triacylglycerol + Xanthosine 5'-phosphate

31165. R30132
   Diacylglycerol + 1-Alkyl-2-acylglycerol <=> Triacylglycerol + 1-Alkyl-sn-glycerol

31166. R30536
   Acetyl phosphate + 1-Alkyl-sn-glycerol <=> Orthophosphate + 1-Alkyl-2-acetyl-sn-glycerol

31167. R30144
   Diacylglycerol + 1-O-Alkyl-2-acetyl-3-acyl-sn-glycerol <=> Triacylglycerol + 1-Alkyl-2-acetyl-sn-glycerol

31168. R30681
   L-Homoserine + 1-Alkyl-2-acetyl-sn-glycerol <=> O-Acetyl-L-homoserine + 1-Alkyl-sn-glycerol

31169. R31022
   N-Acetylneuraminate + 1-Alkyl-2-acetyl-sn-glycerol <=> 1-Alkyl-sn-glycerol + N-Acetyl-7-O-acetylneuraminate

31170. R31023
   N-Acetylneuraminate + 1-Alkyl-2-acetyl-sn-glycerol <=> 1-Alkyl-sn-glycerol + N-Acetyl-4-O-acetylneuraminate

31171. R31024
   N-Acetylneuraminate + 1-Alkyl-2-acetyl-sn-glycerol <=> 1-Alkyl-sn-glycerol + N-Acetyl-9-O-acetylneuraminate

31172. R31628
   L-Carnitine + 1-Alkyl-2-acetyl-sn-glycerol <=> O-Acetylcarnitine + 1-Alkyl-sn-glycerol

31173. R30991
   N-Acetylneuraminate + O-Acetylcarnitine <=> L-Carnitine + N-Acetyl-9-O-acetylneuraminate

31174. R31503
   L-Carnitine + 16-Dehydropregnenolone acetate <=> O-Acetylcarnitine + 16,17-Didehydropregnenolone

31175. R31511
   L-Carnitine + 11beta,21-Dihydroxypregn-4-ene-3,20-dione 21-acetate <=> Corticosterone + O-Acetylcarnitine

31176. R32005
   (-)-Menthol + 11beta,21-Dihydroxypregn-4-ene-3,20-dione 21-acetate <=> Corticosterone + (-)-Menthyl acetate

31177. R32264
   Ethanol + 11beta,21-Dihydroxypregn-4-ene-3,20-dione 21-acetate <=> Ethyl acetate + Corticosterone

31178. R32779
   Testosterone + 11beta,21-Dihydroxypregn-4-ene-3,20-dione 21-acetate <=> Corticosterone + Testosterone acetate

31179. R33269
   Coniferyl alcohol + 11beta,21-Dihydroxypregn-4-ene-3,20-dione 21-acetate <=> Corticosterone + Coniferyl acetate

31180. R28674
   L-Serine + Coniferyl acetate <=> Coniferyl alcohol + O-Acetyl-L-serine

31181. R21786
   NADH|DPNH|Reducednicotinamide adenine dinucleotide| + H+ + Coniferyl alcohol <=> H2O + NAD+|NAD|Nicotinamideadenine dinucleotide|DPN|Diphosphopyridinenucleotide|Nadide| + Isoeugenol

31182. R16974
   H2O + NAD+|NAD|Nicotinamideadenine dinucleotide|DPN|Diphosphopyridinenucleotide|Nadide| + 12-Hydroxydihydrochelirubine <=> NADH|DPNH|Reducednicotinamide adenine dinucleotide| + Oxygen + H+ + Dihydrochelirubine

31183. R16979
   H2O + NAD+|NAD|Nicotinamideadenine dinucleotide|DPN|Diphosphopyridinenucleotide|Nadide| + 3alpha,7alpha,26-Trihydroxy-5beta-cholestane <=> NADH|DPNH|Reducednicotinamide adenine dinucleotide| + Oxygen + H+ + 3alpha,7alpha-Dihydroxy-5beta-cholestane

31184. R16980
   H2O + NAD+|NAD|Nicotinamideadenine dinucleotide|DPN|Diphosphopyridinenucleotide|Nadide| + 3alpha,7alpha,12alpha,26-Tetrahydroxy-5beta-cholestane <=> NADH|DPNH|Reducednicotinamide adenine dinucleotide| + Oxygen + H+ + 3alpha,7alpha,26-Trihydroxy-5beta-cholestane

31185. R16981
   H2O + NAD+|NAD|Nicotinamideadenine dinucleotide|DPN|Diphosphopyridinenucleotide|Nadide| + 3alpha,7alpha,12alpha,26-Tetrahydroxy-5beta-cholestane <=> NADH|DPNH|Reducednicotinamide adenine dinucleotide| + Oxygen + H+ + 3alpha,7alpha,12alpha-Trihydroxy-5beta-cholestane

31186. R16982
   H2O + NAD+|NAD|Nicotinamideadenine dinucleotide|DPN|Diphosphopyridinenucleotide|Nadide| + 3alpha,7alpha,24-Trihydroxy-5beta-cholestanoyl-CoA <=> NADH|DPNH|Reducednicotinamide adenine dinucleotide| + Oxygen + H+ + 3alpha,7alpha-Dihydroxy-5beta-cholestanoyl-CoA

31187. R20585
   Oxygen + 2 H+ + 3alpha,7alpha-Dihydroxy-5beta-cholestanoyl-CoA <=> H2O + 3alpha,7alpha,24-Trihydroxy-5beta-cholestanoyl-CoA

31188. R13801
   NADPH + Oxygen + H+ + (25R)-3alpha,7alpha-Dihydroxy-5beta-cholestanoyl-CoA <=> H2O + NADP+|NADP|Nicotinamideadenine dinucleotide phosphate|beta-Nicotinamideadenine dinucleotide phosphate|TPN|Triphosphopyridinenucleotide| + 3alpha,7alpha,24-Trihydroxy-5beta-cholestanoyl-CoA

31189. R19801
   Oxygen + 2 H+ + 3alpha,7alpha,24-Trihydroxy-5beta-cholestanoyl-CoA <=> H2O + 3alpha,7alpha,12alpha,24-Tetrahydroxy-5beta-cholestanoyl-CoA

31190. R20610
   Oxygen + 2 H+ + 3alpha,7alpha,12alpha-Trihydroxy-5beta-cholestanoyl-CoA <=> H2O + 3alpha,7alpha,12alpha,24-Tetrahydroxy-5beta-cholestanoyl-CoA

31191. R20221
   Oxygen + 2 H+ + (25R)-3alpha,7alpha-Dihydroxy-5beta-cholestanoyl-CoA <=> H2O + 3alpha,7alpha,24-Trihydroxy-5beta-cholestanoyl-CoA

31192. R12966
   NADPH + Oxygen + H+ + Phenylacetic acid <=> H2O + NADP+|NADP|Nicotinamideadenine dinucleotide phosphate|beta-Nicotinamideadenine dinucleotide phosphate|TPN|Triphosphopyridinenucleotide| + 2-Hydroxyphenylacetate

31193. R12968
   NADPH + Oxygen + H+ + Phenylacetic acid <=> H2O + NADP+|NADP|Nicotinamideadenine dinucleotide phosphate|beta-Nicotinamideadenine dinucleotide phosphate|TPN|Triphosphopyridinenucleotide| + 3-Hydroxyphenylacetate

31194. R12980
   NADPH + Oxygen + H+ + Zalcitabine <=> H2O + NADP+|NADP|Nicotinamideadenine dinucleotide phosphate|beta-Nicotinamideadenine dinucleotide phosphate|TPN|Triphosphopyridinenucleotide| + Deoxycytidine

31195. R12982
   NADPH + Oxygen + H+ + m-Xylene <=> H2O + NADP+|NADP|Nicotinamideadenine dinucleotide phosphate|beta-Nicotinamideadenine dinucleotide phosphate|TPN|Triphosphopyridinenucleotide| + 3-Methylbenzyl alcohol

31196. R22158
   NADH|DPNH|Reducednicotinamide adenine dinucleotide| + H+ + 3-Methylbenzyl alcohol <=> H2O + NAD+|NAD|Nicotinamideadenine dinucleotide|DPN|Diphosphopyridinenucleotide|Nadide| + m-Xylene

31197. R16984
   H2O + NAD+|NAD|Nicotinamideadenine dinucleotide|DPN|Diphosphopyridinenucleotide|Nadide| + 3alpha,7alpha,12alpha-Trihydroxy-5beta-cholestane <=> NADH|DPNH|Reducednicotinamide adenine dinucleotide| + Oxygen + H+ + 3alpha,7alpha-Dihydroxy-5beta-cholestane

31198. R16988
   H2O + NAD+|NAD|Nicotinamideadenine dinucleotide|DPN|Diphosphopyridinenucleotide|Nadide| + 17alpha,20alpha-Dihydroxycholesterol <=> NADH|DPNH|Reducednicotinamide adenine dinucleotide| + Oxygen + H+ + 20alpha-Hydroxycholesterol

31199. R16989
   H2O + NAD+|NAD|Nicotinamideadenine dinucleotide|DPN|Diphosphopyridinenucleotide|Nadide| + 20alpha,22beta-Dihydroxycholesterol <=> NADH|DPNH|Reducednicotinamide adenine dinucleotide| + Oxygen + H+ + 20alpha-Hydroxycholesterol

31200. R16991
   H2O + NAD+|NAD|Nicotinamideadenine dinucleotide|DPN|Diphosphopyridinenucleotide|Nadide| + 5-Hydroxy-N-formylkynurenine <=> NADH|DPNH|Reducednicotinamide adenine dinucleotide| + Oxygen + H+ + L-Formylkynurenine

31201. R14848
   H2O + NADP+|NADP|Nicotinamideadenine dinucleotide phosphate|beta-Nicotinamideadenine dinucleotide phosphate|TPN|Triphosphopyridinenucleotide| + 5-Hydroxy-N-formylkynurenine <=> NADPH + Oxygen + H+ + L-Formylkynurenine

31202. R27117
   10-Formyltetrahydrofolate + L-Kynurenine <=> Tetrahydrofolate + L-Formylkynurenine

31203. R27131
   L-Kynurenine + N-Formyldemecolcine <=> L-Formylkynurenine + Demecolcine

31204. R27132
   L-Kynurenine + Formothion <=> L-Formylkynurenine + Dimethoate

31205. R27052
   L-Glutamate + Formothion <=> N-Formyl-L-glutamate + Dimethoate

31206. R27063
   Amino acid + Formothion <=> N-Formyl amino acid + Dimethoate

31207. R27072
   L-Aspartate + Formothion <=> N-Formyl-L-aspartate + Dimethoate

31208. R27082
   L-Methionine + Formothion <=> N-Formylmethionine + Dimethoate

31209. R27091
   Anthranilate + Formothion <=> Formylanthranilate + Dimethoate

31210. R27100
   Methylamine + Formothion <=> NMF + Dimethoate

31211. R27140
   Cyclohexylamine + Formothion <=> N-Cyclohexylformamide + Dimethoate

31212. R27159
   Methanofuran + Formothion <=> Formylmethanofuran + Dimethoate

31213. R27186
   2,5-Diamino-6-(5-phospho-D-ribosylamino)pyrimidin-4(3H)-one + Formothion <=> Dimethoate + 2-Amino-5-formylamino-6-(5-phospho-D-ribosylamino)pyrimidin-4(3H)-one

31214. R27193
   Maleamate + Formothion <=> Dimethoate + N-Formylmaleamic acid

31215. R27200
   L-Methionyl-tRNA + Formothion <=> N-Formylmethionyl-tRNA + Dimethoate

31216. R27255
   L-Methionylaminoacyl-tRNA + Formothion <=> N-Formyl-L-methionylaminoacyl-tRNA + Dimethoate

31217. R27259
   5'-Phosphoribosylglycinamide + Formothion <=> 5'-Phosphoribosyl-N-formylglycinamide + Dimethoate

31218. R27263
   1-(5'-Phosphoribosyl)-5-amino-4-imidazolecarboxamide + Formothion <=> 1-(5'-Phosphoribosyl)-5-formamido-4-imidazolecarboxamide + Dimethoate

31219. R27267
   5-Hydroxykynurenamine + Formothion <=> Formyl-5-hydroxykynurenamine + Dimethoate

31220. R27271
   5-Hydroxykynurenine + Formothion <=> 5-Hydroxy-N-formylkynurenine + Dimethoate

31221. R27275
   2,5-Diaminopyrimidine nucleoside triphosphate + Formothion <=> Formamidopyrimidine nucleoside triphosphate + Dimethoate

31222. R27299
   Methionyl peptide + Formothion <=> Formyl-L-methionyl peptide + Dimethoate

31223. R27301
   Benzylamine + Formothion <=> Dimethoate + N-Benzylformamide

31224. R27303
   UDP-L-Ara4N + Formothion <=> Dimethoate + UDP-L-Ara4FN

31225. R27305
   Undecaprenyl phosphate alpha-L-Ara4N + Formothion <=> Dimethoate + Undecaprenyl phosphate alpha-L-Ara4FN

31226. R27307
   5-Acetylamino-6-amino-3-methyluracil + Formothion <=> Dimethoate + 5-Acetylamino-6-formylamino-3-methyluracil

31227. R27309
   Isoglutamine + Formothion <=> Dimethoate + Formylisoglutamine

31228. R27314
   Deacetylcolchicine + Formothion <=> Dimethoate + Gloriosine

31229. R27315
   Sannamycin A + Formothion <=> Dimethoate + Istamycin A1

31230. R27316
   Istamycin C + Formothion <=> Dimethoate + Istamycin C1

31231. R27317
   Formothion + 4-Amino-5-aminomethyl-2-methylpyrimidine <=> Dimethoate + N-Formyl-4-amino-5-aminomethyl-2-methylpyrimidine

31232. R129748
   H2O + Formothion <=> Formate + Dimethoate

31233. R18547
   2 NADPH + Oxygen + H+ + 5-Sulfosalicylate <=> H2O + 2 NADP+|NADP|Nicotinamideadenine dinucleotide phosphate|beta-Nicotinamideadenine dinucleotide phosphate|TPN|Triphosphopyridinenucleotide| + Formate + 4-Sulfocatechol

31234. R17689
   NADPH + Oxygen + H+ + Metanilic acid <=> NADP+|NADP|Nicotinamideadenine dinucleotide phosphate|beta-Nicotinamideadenine dinucleotide phosphate|TPN|Triphosphopyridinenucleotide| + Ammonia + 4-Sulfocatechol

31235. R12984
   NADPH + Oxygen + H+ + 3-Methylbenzaldehyde <=> H2O + NADP+|NADP|Nicotinamideadenine dinucleotide phosphate|beta-Nicotinamideadenine dinucleotide phosphate|TPN|Triphosphopyridinenucleotide| + m-Methylbenzoate

31236. R131678
   m-Methylbenzoate <=> CO2 + Toluene

31237. R26863
   5,10-Methylenetetrahydrofolate + Toluene <=> Dihydrofolate + o-Xylene

31238. R26860
   5,10-Methylenetetrahydrofolate + Propenoyl-CoA <=> Dihydrofolate + 2-Methylprop-2-enoyl-CoA

31239. R19616
   2 NADPH + Oxygen + H+ + 2-Methylfumaryl-CoA <=> H2O + 2 NADP+|NADP|Nicotinamideadenine dinucleotide phosphate|beta-Nicotinamideadenine dinucleotide phosphate|TPN|Triphosphopyridinenucleotide| + HCO3-|Bicarbonate|Hydrogencarbonate|Acidcarbonate| + 2-Methylprop-2-enoyl-CoA

31240. R42101
   CoA|CoenzymeA|CoA-SH| + Chloranocryl <=> 3,4-Dichloroaniline + 2-Methylprop-2-enoyl-CoA

31241. R19273
   2 NADPH + Oxygen + H+ + 3,4-Dichloroaniline <=> H2O + 2 NADP+|NADP|Nicotinamideadenine dinucleotide phosphate|beta-Nicotinamideadenine dinucleotide phosphate|TPN|Triphosphopyridinenucleotide| + Ammonia + 3,4-Dichlorophenol

31242. R19691
   2 NADPH + Oxygen + H+ + 1,2,4-Trichlorobenzene <=> H2O + 2 NADP+|NADP|Nicotinamideadenine dinucleotide phosphate|beta-Nicotinamideadenine dinucleotide phosphate|TPN|Triphosphopyridinenucleotide| + Cl- + 3,4-Dichlorophenol

31243. R22222
   2 H+ + 2,4,5-Trichlorophenol <=> Cl- + 3,4-Dichlorophenol

31244. R130490
   H2O + 3,4-Dichloroaniline <=> Ammonia + 3,4-Dichlorophenol

31245. R131203
   H2O + 1,2,4-Trichlorobenzene <=> Cl- + 3,4-Dichlorophenol

31246. R131229
   H2O + 3,4-Dichlorophenol <=> Cl- + Chlorohydroquinone

31247. R18413
   2 NADPH + Oxygen + H+ + 1,2,3-Trichlorobenzene <=> H2O + 2 NADP+|NADP|Nicotinamideadenine dinucleotide phosphate|beta-Nicotinamideadenine dinucleotide phosphate|TPN|Triphosphopyridinenucleotide| + Cl- + 2,6-Dichlorophenol

31248. R13877
   NADPH + Oxygen + H+ + 1,3-Dichlorobenzene <=> H2O + NADP+|NADP|Nicotinamideadenine dinucleotide phosphate|beta-Nicotinamideadenine dinucleotide phosphate|TPN|Triphosphopyridinenucleotide| + 2,6-Dichlorophenol

31249. R18114
   2 NADPH + Oxygen + H+ + 2,6-Dichlorobenzamide <=> H2O + 2 NADP+|NADP|Nicotinamideadenine dinucleotide phosphate|beta-Nicotinamideadenine dinucleotide phosphate|TPN|Triphosphopyridinenucleotide| + Formamide + 2,6-Dichlorophenol

31250. R9888
   Formaldehyde + Formamide + FADH2 <=> H2O + FAD + NMF

31251. R10055
   Formaldehyde + FADH2 + NMF <=> H2O + FAD + N,N-Dimethylformamide

31252. R14694
   H2O + NADP+|NADP|Nicotinamideadenine dinucleotide phosphate|beta-Nicotinamideadenine dinucleotide phosphate|TPN|Triphosphopyridinenucleotide| + HMMF <=> NADPH + Oxygen + H+ + N,N-Dimethylformamide

31253. R17024
   H2O + NAD+|NAD|Nicotinamideadenine dinucleotide|DPN|Diphosphopyridinenucleotide|Nadide| + HMMF <=> NADH|DPNH|Reducednicotinamide adenine dinucleotide| + Oxygen + H+ + N,N-Dimethylformamide

31254. R26654
   L-Homocysteine + N,N-Dimethylformamide <=> L-Methionine + NMF

31255. R26594
   L-Homocysteine + Acutumine <=> L-Methionine + Acutumidine

31256. R26595
   L-Homocysteine + Magnocurarine <=> L-Methionine + (S)-N-Methylcoclaurine

31257. R19533
   2 NADPH + Oxygen + H+ + Berbamunine <=> H2O + 2 NADP+|NADP|Nicotinamideadenine dinucleotide phosphate|beta-Nicotinamideadenine dinucleotide phosphate|TPN|Triphosphopyridinenucleotide| + (S)-N-Methylcoclaurine + 3'-Hydroxy-N-methyl-(S)-coclaurine

31258. R25771
   S-Adenosyl-L-homocysteine|S-Adenosylhomocysteine| + Armepavine <=> S-Adenosyl-L-methionine|S-Adenosylmethionine|AdoMet|SAM| + (S)-N-Methylcoclaurine

31259. R25615
   S-Adenosyl-L-methionine|S-Adenosylmethionine|AdoMet|SAM| + Octanoyl-CoA <=> S-Adenosyl-L-homocysteine|S-Adenosylhomocysteine| + Nonanoyl-CoA

31260. R40896
   Oxalate + Nonanoyl-CoA <=> CoA|CoenzymeA|CoA-SH| + CO2 + 2-Oxodecanoic acid

31261. R28258
   CoA|CoenzymeA|CoA-SH| + alpha-Terpinyl acetate <=> Acetyl-CoA|Acetylcoenzyme A| + (R)-(+)-alpha-Terpineol

31262. R28261
   CoA|CoenzymeA|CoA-SH| + Phenethyl acetate <=> Acetyl-CoA|Acetylcoenzyme A| + Phenylethyl alcohol

31263. R28275
   CoA|CoenzymeA|CoA-SH| + Paramethasone acetate <=> Acetyl-CoA|Acetylcoenzyme A| + Paramethasone

31264. R28294
   CoA|CoenzymeA|CoA-SH| + 3-Methoxy-16-methylestra-1,3,5(10)-triene-16beta,17beta-diol 17-acetate <=> Acetyl-CoA|Acetylcoenzyme A| + Mytatrienediol

31265. R28546
   D-Glucose + 3-Methoxy-16-methylestra-1,3,5(10)-triene-16beta,17beta-diol 17-acetate <=> 6-Acetyl-D-glucose + Mytatrienediol

31266. R28802
   L-Serine + 3-Methoxy-16-methylestra-1,3,5(10)-triene-16beta,17beta-diol 17-acetate <=> O-Acetyl-L-serine + Mytatrienediol

31267. R29280
   Choline + 3-Methoxy-16-methylestra-1,3,5(10)-triene-16beta,17beta-diol 17-acetate <=> Acetylcholine + Mytatrienediol

31268. R29712
   Methanol + 3-Methoxy-16-methylestra-1,3,5(10)-triene-16beta,17beta-diol 17-acetate <=> Mytatrienediol + Methyl acetate

31269. R29878
   Phenol + 3-Methoxy-16-methylestra-1,3,5(10)-triene-16beta,17beta-diol 17-acetate <=> Phenyl acetate + Mytatrienediol

31270. R30323
   Cellobiose + 3-Methoxy-16-methylestra-1,3,5(10)-triene-16beta,17beta-diol 17-acetate <=> Acetyl-maltose + Mytatrienediol

31271. R30465
   Orthophosphate + 3-Methoxy-16-methylestra-1,3,5(10)-triene-16beta,17beta-diol 17-acetate <=> Acetyl phosphate + Mytatrienediol

31272. R30767
   L-Homoserine + 3-Methoxy-16-methylestra-1,3,5(10)-triene-16beta,17beta-diol 17-acetate <=> O-Acetyl-L-homoserine + Mytatrienediol

31273. R31265
   N-Acetylneuraminate + 3-Methoxy-16-methylestra-1,3,5(10)-triene-16beta,17beta-diol 17-acetate <=> N-Acetyl-7-O-acetylneuraminate + Mytatrienediol

31274. R31266
   N-Acetylneuraminate + 3-Methoxy-16-methylestra-1,3,5(10)-triene-16beta,17beta-diol 17-acetate <=> N-Acetyl-4-O-acetylneuraminate + Mytatrienediol

31275. R31267
   N-Acetylneuraminate + 3-Methoxy-16-methylestra-1,3,5(10)-triene-16beta,17beta-diol 17-acetate <=> N-Acetyl-9-O-acetylneuraminate + Mytatrienediol

31276. R31484
   ADP-ribose + 3-Methoxy-16-methylestra-1,3,5(10)-triene-16beta,17beta-diol 17-acetate <=> Mytatrienediol + O-Acetyl-ADP-ribose

31277. R31745
   L-Carnitine + 3-Methoxy-16-methylestra-1,3,5(10)-triene-16beta,17beta-diol 17-acetate <=> O-Acetylcarnitine + Mytatrienediol

31278. R32143
   (-)-Menthol + 3-Methoxy-16-methylestra-1,3,5(10)-triene-16beta,17beta-diol 17-acetate <=> (-)-Menthyl acetate + Mytatrienediol

31279. R32488
   Ethanol + 3-Methoxy-16-methylestra-1,3,5(10)-triene-16beta,17beta-diol 17-acetate <=> Ethyl acetate + Mytatrienediol

31280. R32763
   Hydroquinone + 3-Methoxy-16-methylestra-1,3,5(10)-triene-16beta,17beta-diol 17-acetate <=> 4-Hydroxyphenyl acetate + Mytatrienediol

31281. R32765
   Hydroquinone + (Z)-3-Hexen-1-ol acetate <=> 3-Hexenol + 4-Hydroxyphenyl acetate

31282. R10744
   Hydrogen peroxide|H2O2|Oxydol| + 3-Hexenol <=> 2 H2O + 3-Hexenal

31283. R10986
   Oxygen + (9Z,12Z,15Z)-Octadecatrienoic acid <=> 3-Hexenal + 12-Oxo-9(Z)-dodecenoic acid

31284. R132120
   Formate + 3-Hexenal <=> H2O + Toluene-cis-dihydrodiol

31285. R25757
   S-Adenosyl-L-methionine|S-Adenosylmethionine|AdoMet|SAM| + Toluene-cis-dihydrodiol <=> S-Adenosyl-L-homocysteine|S-Adenosylhomocysteine| + cis-1,2-Dihydro-3-ethylcatechol

31286. R25616
   S-Adenosyl-L-methionine|S-Adenosylmethionine|AdoMet|SAM| + Pentadecanal <=> S-Adenosyl-L-homocysteine|S-Adenosylhomocysteine| + Hexadecanal

31287. R25618
   S-Adenosyl-L-methionine|S-Adenosylmethionine|AdoMet|SAM| + m7G(5')pppAm-mRNA <=> S-Adenosyl-L-homocysteine|S-Adenosylhomocysteine| + m7G(5')pppm6Am-mRNA

31288. R25632
   S-Adenosyl-L-methionine|S-Adenosylmethionine|AdoMet|SAM| + Cycloeucalenol <=> S-Adenosyl-L-homocysteine|S-Adenosylhomocysteine| + 24-Methylenecycloartanol

31289. R25635
   S-Adenosyl-L-methionine|S-Adenosylmethionine|AdoMet|SAM| + Histone-L-lysine <=> S-Adenosyl-L-homocysteine|S-Adenosylhomocysteine| + Histone N6-methyl-L-lysine

31290. R25648
   S-Adenosyl-L-methionine|S-Adenosylmethionine|AdoMet|SAM| + Vinylacetyl-CoA <=> S-Adenosyl-L-homocysteine|S-Adenosylhomocysteine| + 3-Methyl-vinylacetyl-CoA

31291. R25649
   S-Adenosyl-L-methionine|S-Adenosylmethionine|AdoMet|SAM| + beta-Alanyl-CoA <=> S-Adenosyl-L-homocysteine|S-Adenosylhomocysteine| + 3-Aminobutanoyl-CoA

31292. R25650
   S-Adenosyl-L-methionine|S-Adenosylmethionine|AdoMet|SAM| + m7G(5')pppR-mRNA <=> S-Adenosyl-L-homocysteine|S-Adenosylhomocysteine| + m7G(5')pppRm-mRNA

31293. R25653
   S-Adenosyl-L-methionine|S-Adenosylmethionine|AdoMet|SAM| + 4-Chlorocatechol <=> S-Adenosyl-L-homocysteine|S-Adenosylhomocysteine| + 5-Chloro-3-methylcatechol

31294. R25656
   S-Adenosyl-L-methionine|S-Adenosylmethionine|AdoMet|SAM| + Glutaconyl-1-CoA <=> S-Adenosyl-L-homocysteine|S-Adenosylhomocysteine| + 3-Methylglutaconyl-CoA

31295. R25657
   S-Adenosyl-L-methionine|S-Adenosylmethionine|AdoMet|SAM| + Glycyl-tRNA(Gly) <=> S-Adenosyl-L-homocysteine|S-Adenosylhomocysteine| + L-Alanyl-tRNA

31296. R25669
   S-Adenosyl-L-methionine|S-Adenosylmethionine|AdoMet|SAM| + 2-Hydroxymuconate <=> S-Adenosyl-L-homocysteine|S-Adenosylhomocysteine| + 2-Hydroxy-5-methyl-cis,cis-muconate

31297. R25671
   S-Adenosyl-L-methionine|S-Adenosylmethionine|AdoMet|SAM| + L-Seryl-tRNA(Ser) <=> S-Adenosyl-L-homocysteine|S-Adenosylhomocysteine| + L-Threonyl-tRNA(Thr)